One subsystem of Geobacter metallireducens GS-15 (matthiaskoenig/cy3sbml), a genome-scale metabolic model of Geobacter metallireducens GS-15: 15 reactions.
The model file names no subsystems; reactions are grouped by the subsystem or pathway that their identifiers have in BiGG, VMH, KEGG or MetaCyc, so a group may be only a fragment of its pathway.

- 2 Pyruvate + H+ => CO2 + (S)-2-Acetolactate in the cytosol. acetolactate synthase (EC 2.2.1.6), no gene assigned.
- (R)-2,3-Dihydroxy-3-methylbutanoate + NADP+ <=> NADPH + H+ + (S)-2-Acetolactate in the cytosol. ketol-acid reductoisomerase (2,3-dihydroxy-3-methylbutanoate) (EC 1.1.1.383, 1.1.1.86), no gene assigned.
- (R)-2,3-Dihydroxy-3-methylbutanoate => H2O + 3-Methyl-2-oxobutanoate in the cytosol. dihydroxy-acid dehydratase (2,3-dihydroxy-3-methylbutanoate) (EC 4.2.1.9), no gene assigned.
- Acetyl-CoA + H2O + 3-Methyl-2-oxobutanoate => H+ + 3-Carboxy-3-hydroxy-4-methylpentanoate + CoA in the cytosol. 2-isopropylmalate synthase (EC 2.3.3.13), no gene assigned.
- H2O + 2-Isopropylmaleate <=> 3-Carboxy-3-hydroxy-4-methylpentanoate in the cytosol. 2-isopropylmalate hydratase (EC 4.2.1.33), no gene assigned.
- 2-Oxoglutarate + L-Valine <=> L-Glutamate + 3-Methyl-2-oxobutanoate in the cytosol. valine transaminase (EC 2.6.1.42, 2.6.1.6), no gene assigned.
- 2-Oxoglutarate + L-Isoleucine <=> L-Glutamate + (S)-3-Methyl-2-oxopentanoate in the cytosol. isoleucine transaminase (EC 2.6.1.42), no gene assigned.
- L-Leucine + 2-Oxoglutarate <=> L-Glutamate + 4-Methyl-2-oxopentanoate in the cytosol. R leucine - transaminase (EC 2.6.1.42, 2.6.1.6, 2.6.1.67), no gene assigned.
- 3-Carboxy-2-hydroxy-4-methylpentanoate + NAD+ => 3-Carboxy-4-methyl-2-oxopentanoate + H+ + NADH in the cytosol. 3-isopropylmalate dehydrogenase (EC 1.1.1.85), no gene assigned.
- 3-Carboxy-4-methyl-2-oxopentanoate + H+ => CO2 + 4-Methyl-2-oxopentanoate in the cytosol. 2-Oxo-4-methyl-3-carboxypentanoate decarboxylation (EC 1.1.1.85), no gene assigned.
- 3-Carboxy-2-hydroxy-4-methylpentanoate <=> H2O + 2-Isopropylmaleate in the cytosol. 3-isopropylmalate dehydratase (EC 4.2.1.33), no gene assigned.
- L-Threonine => 2-Oxobutanoate + Ammonium in the cytosol. L-threonine deaminase (EC 4.3.1.19), no gene assigned.
- Pyruvate + H+ + 2-Oxobutanoate => CO2 + (S)-2-Aceto-2-hydroxybutanoate in the cytosol. 2-aceto-2-hydroxybutanoate synthase (EC 2.2.1.6), no gene assigned.
- NADPH + H+ + (S)-2-Aceto-2-hydroxybutanoate <=> (R)-2,3-Dihydroxy-3-methylpentanoate + NADP+ in the cytosol. ketol-acid reductoisomerase (2-Acetolactate) (EC 1.1.1.86), no gene assigned.
- (R)-2,3-Dihydroxy-3-methylpentanoate => H2O + (S)-3-Methyl-2-oxopentanoate in the cytosol. Dihydroxy-acid dehydratase (2,3-dihydroxy-3-methylpentanoate) (EC 4.2.1.9), no gene assigned.

Subsystem: Valine, leucine, and isoleucine metabolism